Pathway: Biosynthesis of secondary metabolites - Ruminococcus lactaris (part 1 of 2)
KEGG pathway rlr01110
Organism: Ruminococcus lactaris (Prokaryotes > Bacteria > Clostridia > Mediterraneibacter)
The steps and any description are KEGG's general ones. This genome's genes are matched to them by orthology.
Class: Pathway map

## Valine/isoleucine biosynthesis, pyruvate => valine / 2-oxobutanoate => isoleucine (module M00019, complete in this genome)
(1) Pyruvate <=> (S)-2-Acetolactate. (S)-2-Acetolactate + CO2 <=> 2 Pyruvate (R00226, EC 2.2.1.6). Catalysed by acetolactate synthase I/II/III large subunit: ilvB (NQ541_05050), ilvB (NQ541_09060); acetolactate synthase I/III small subunit: ilvN (NQ541_06885), ilvN (NQ541_09055).
(2) (S)-2-Acetolactate <=> 3-Hydroxy-3-methyl-2-oxobutanoic acid (R05071, EC 1.1.1.86). Catalysed by ketol-acid reductoisomerase: ilvC (NQ541_06880).
(3) 3-Hydroxy-3-methyl-2-oxobutanoic acid <=> (R)-2,3-Dihydroxy-3-methylbutanoate. (R)-2,3-Dihydroxy-3-methylbutanoate + NADP+ <=> 3-Hydroxy-3-methyl-2-oxobutanoic acid + NADPH + H+ (R04440, EC 1.1.1.86). Catalysed by ketol-acid reductoisomerase: ilvC.
Alternative to steps 2-3: (S)-2-Acetolactate => (R)-2,3-Dihydroxy-3-methylbutanoate. (R)-2,3-Dihydroxy-3-methylbutanoate + NADP+ <=> (S)-2-Acetolactate + NADPH + H+ (R04439, EC 1.1.1.86). Catalysed by ketol-acid reductoisomerase: ilvC.
(4) (R)-2,3-Dihydroxy-3-methylbutanoate <=> 3-Methyl-2-oxobutanoic acid. (R)-2,3-Dihydroxy-3-methylbutanoate <=> 3-Methyl-2-oxobutanoic acid + H2O (R04441, EC 4.2.1.9). Catalysed by dihydroxy-acid dehydratase: ilvD (NQ541_05045).
(5) 3-Methyl-2-oxobutanoic acid <=> L-Valine. L-Valine + 2-Oxoglutarate <=> 3-Methyl-2-oxobutanoic acid + L-Glutamate (R01214, EC 2.6.1.42). Catalysed by branched-chain amino acid aminotransferase: NQ541_01290.
(6) New starting compound: 2-Oxobutanoate <=> (S)-2-Aceto-2-hydroxybutanoate. Pyruvate + 2-Oxobutanoate <=> (S)-2-Aceto-2-hydroxybutanoate + CO2 (R08648, EC 2.2.1.6). Catalysed by acetolactate synthase I/II/III large subunit: ilvB; acetolactate synthase I/III small subunit: ilvN.
(7) (S)-2-Aceto-2-hydroxybutanoate <=> (R)-3-Hydroxy-3-methyl-2-oxopentanoate (R05069, EC 1.1.1.86). Catalysed by ketol-acid reductoisomerase: ilvC.
(8) (R)-3-Hydroxy-3-methyl-2-oxopentanoate <=> (R)-2,3-Dihydroxy-3-methylpentanoate. (R)-2,3-Dihydroxy-3-methylpentanoate + NADP+ <=> (R)-3-Hydroxy-3-methyl-2-oxopentanoate + NADPH + H+ (R05068, EC 1.1.1.86). Catalysed by ketol-acid reductoisomerase: ilvC.
(9) (R)-2,3-Dihydroxy-3-methylpentanoate <=> (S)-3-Methyl-2-oxopentanoic acid. (R)-2,3-Dihydroxy-3-methylpentanoate <=> (S)-3-Methyl-2-oxopentanoic acid + H2O (R05070, EC 4.2.1.9). Catalysed by dihydroxy-acid dehydratase: ilvD.
(10) (S)-3-Methyl-2-oxopentanoic acid <=> L-Isoleucine. L-Isoleucine + 2-Oxoglutarate <=> (S)-3-Methyl-2-oxopentanoic acid + L-Glutamate (R02199, EC 2.6.1.42). Catalysed by branched-chain amino acid aminotransferase: NQ541_01290.

## Lysine biosynthesis, DAP aminotransferase pathway, aspartate => lysine (module M00527, complete in this genome)
(1) L-Aspartate <=> 4-Phospho-L-aspartate. ATP + L-Aspartate <=> ADP + 4-Phospho-L-aspartate (R00480, EC 2.7.2.4). Catalysed by aspartate kinase: NQ541_05490.
(2) 4-Phospho-L-aspartate <=> L-Aspartate 4-semialdehyde. L-Aspartate 4-semialdehyde + Orthophosphate + NADP+ <=> 4-Phospho-L-aspartate + NADPH + H+ (R02291, EC 1.2.1.11). Catalysed by aspartate-semialdehyde dehydrogenase: asd (NQ541_03565).
(3) L-Aspartate 4-semialdehyde <=> (2S,4S)-4-Hydroxy-2,3,4,5-tetrahydrodipicolinate. L-Aspartate 4-semialdehyde + Pyruvate <=> (2S,4S)-4-Hydroxy-2,3,4,5-tetrahydrodipicolinate + H2O (R10147, EC 4.3.3.7). Catalysed by 4-hydroxy-tetrahydrodipicolinate synthase: dapA (NQ541_03195).
(4) (2S,4S)-4-Hydroxy-2,3,4,5-tetrahydrodipicolinate <=> 2,3,4,5-Tetrahydrodipicolinate. 2,3,4,5-Tetrahydrodipicolinate + NAD+ + H2O <=> (2S,4S)-4-Hydroxy-2,3,4,5-tetrahydrodipicolinate + NADH + H+ (R04198, EC 1.17.1.8). Catalysed by 4-hydroxy-tetrahydrodipicolinate reductase: dapB (NQ541_08170). Alternatively: 2,3,4,5-Tetrahydrodipicolinate + NADP+ + H2O <=> (2S,4S)-4-Hydroxy-2,3,4,5-tetrahydrodipicolinate + NADPH + H+ (R04199, EC 1.17.1.8). Catalysed by 4-hydroxy-tetrahydrodipicolinate reductase: dapB.
(5) 2,3,4,5-Tetrahydrodipicolinate <=> LL-2,6-Diaminoheptanedioate. LL-2,6-Diaminoheptanedioate + 2-Oxoglutarate <=> 2,3,4,5-Tetrahydrodipicolinate + L-Glutamate + H2O (R07613, EC 2.6.1.83). Catalysed by LL-diaminopimelate aminotransferase: NQ541_04865, NQ541_10075.
(6) LL-2,6-Diaminoheptanedioate <=> meso-2,6-Diaminoheptanedioate (R02735, EC 5.1.1.7). Catalysed by diaminopimelate epimerase: dapF (NQ541_01680).
(7) meso-2,6-Diaminoheptanedioate <=> L-Lysine. meso-2,6-Diaminoheptanedioate <=> L-Lysine + CO2 (R00451, EC 4.1.1.20). Catalysed by diaminopimelate decarboxylase: NQ541_07175.

## Threonine biosynthesis, aspartate => homoserine => threonine (module M00018, complete in this genome)
(1) L-Aspartate <=> 4-Phospho-L-aspartate. Reaction R00480 (NQ541_05490), as in step 1 of module M00527.
(2) 4-Phospho-L-aspartate <=> L-Aspartate 4-semialdehyde. Reaction R02291 (asd), as in step 2 of module M00527.
(3) L-Aspartate 4-semialdehyde <=> L-Homoserine. L-Homoserine + NAD+ <=> L-Aspartate 4-semialdehyde + NADH + H+ (R01773, EC 1.1.1.3). Catalysed by homoserine dehydrogenase: NQ541_08130, NQ541_09095. Alternatively: L-Homoserine + NADP+ <=> L-Aspartate 4-semialdehyde + NADPH + H+ (R01775, EC 1.1.1.3). Catalysed by homoserine dehydrogenase: NQ541_08130, NQ541_09095.
(4) L-Homoserine <=> O-Phospho-L-homoserine. ATP + L-Homoserine <=> ADP + O-Phospho-L-homoserine (R01771, EC 2.7.1.39). Catalysed by phosphoserine / homoserine phosphotransferase: thrH (NQ541_11030).
(5) O-Phospho-L-homoserine <=> L-Threonine. O-Phospho-L-homoserine + H2O <=> L-Threonine + Orthophosphate (R01466, EC 4.2.3.1). Catalysed by threonine synthase: thrC (NQ541_03585).

## Leucine biosynthesis, 2-oxoisovalerate => 2-oxoisocaproate (module M00432, complete in this genome)
(1) 3-Methyl-2-oxobutanoic acid + Acetyl-CoA <=> alpha-Isopropylmalate. alpha-Isopropylmalate + CoA <=> Acetyl-CoA + 3-Methyl-2-oxobutanoic acid + H2O (R01213, EC 2.3.3.13). Catalysed by 2-isopropylmalate synthase: NQ541_05805.
(2) alpha-Isopropylmalate <=> (2R,3S)-3-Isopropylmalate. alpha-Isopropylmalate <=> 2-Isopropylmaleate + H2O (R03968, EC 4.2.1.33). Catalysed by 3-isopropylmalate/(R)-2-methylmalate dehydratase large subunit: leuC (NQ541_03570); 3-isopropylmalate/(R)-2-methylmalate dehydratase small subunit: leuD (NQ541_03575). Then: (2R,3S)-3-Isopropylmalate <=> 2-Isopropylmaleate + H2O (R04001, EC 4.2.1.33). Catalysed by 3-isopropylmalate/(R)-2-methylmalate dehydratase large subunit: leuC; 3-isopropylmalate/(R)-2-methylmalate dehydratase small subunit: leuD.
(3) (2R,3S)-3-Isopropylmalate => 4-Methyl-2-oxopentanoate. (2R,3S)-3-Isopropylmalate + NAD+ <=> (2S)-2-Isopropyl-3-oxosuccinate + NADH + H+ (R04426, EC 1.1.1.85). Catalysed by 3-isopropylmalate dehydrogenase: leuB (NQ541_05040). Then: 4-Methyl-2-oxopentanoate + CO2 <=> (2S)-2-Isopropyl-3-oxosuccinate (R01652). Non-enzymatic.

## Cysteine biosynthesis, serine => cysteine (module M00021, complete in this genome)
(1) L-Serine <=> O-Acetyl-L-serine. L-Serine + Acetyl-CoA <=> O-Acetyl-L-serine + CoA (R00586, EC 2.3.1.30). Catalysed by serine O-acetyltransferase: cysE (NQ541_04550).
(2) O-Acetyl-L-serine + Hydrogen sulfide <=> L-Cysteine. O-Acetyl-L-serine + Hydrogen sulfide <=> L-Cysteine + Acetate (R00897, EC 2.5.1.47). Catalysed by cysteine synthase: cysK (NQ541_11810).

## C5 isoprenoid biosynthesis, non-mevalonate pathway (module M00096, partly present)
(1) D-Glyceraldehyde 3-phosphate + Pyruvate <=> 1-Deoxy-D-xylulose 5-phosphate. Pyruvate + D-Glyceraldehyde 3-phosphate <=> 1-Deoxy-D-xylulose 5-phosphate + CO2 (R05636, EC 2.2.1.7). Catalysed by 1-deoxy-D-xylulose-5-phosphate synthase: dxs (NQ541_05140), NQ541_05300.
(2) 1-Deoxy-D-xylulose 5-phosphate <=> 2-C-Methyl-D-erythritol 4-phosphate. 2-C-Methyl-D-erythritol 4-phosphate + NADP+ <=> 1-Deoxy-D-xylulose 5-phosphate + NADPH + H+ (R05688, EC 1.1.1.267). Catalysed by 1-deoxy-D-xylulose-5-phosphate reductoisomerase: dxr (NQ541_08460).
(3) 2-C-Methyl-D-erythritol 4-phosphate <=> 4-(Cytidine 5'-diphospho)-2-C-methyl-D-erythritol. 2-C-Methyl-D-erythritol 4-phosphate + CTP <=> 4-(Cytidine 5'-diphospho)-2-C-methyl-D-erythritol + Diphosphate (R05633, EC 2.7.7.60). Catalysed by 2-C-methyl-D-erythritol 4-phosphate cytidylyltransferase: ispD (NQ541_01760).
(4) 4-(Cytidine 5'-diphospho)-2-C-methyl-D-erythritol <=> 2-Phospho-4-(cytidine 5'-diphospho)-2-C-methyl-D-erythritol. 4-(Cytidine 5'-diphospho)-2-C-methyl-D-erythritol + ATP <=> 2-Phospho-4-(cytidine 5'-diphospho)-2-C-methyl-D-erythritol + ADP (R05634, EC 2.7.1.148). Catalysed by 4-diphosphocytidyl-2-C-methyl-D-erythritol kinase: ispE (NQ541_10265).
(5) 2-Phospho-4-(cytidine 5'-diphospho)-2-C-methyl-D-erythritol <=> 2-C-Methyl-D-erythritol 2,4-cyclodiphosphate. 2-Phospho-4-(cytidine 5'-diphospho)-2-C-methyl-D-erythritol <=> 2-C-Methyl-D-erythritol 2,4-cyclodiphosphate + CMP (R05637, EC 4.6.1.12). Catalysed by 2-C-methyl-D-erythritol 2,4-cyclodiphosphate synthase: ispF (NQ541_04540).
(6) 2-C-Methyl-D-erythritol 2,4-cyclodiphosphate <=> 1-Hydroxy-2-methyl-2-butenyl 4-diphosphate. 2-C-Methyl-D-erythritol 2,4-cyclodiphosphate + 2 Reduced ferredoxin <=> 1-Hydroxy-2-methyl-2-butenyl 4-diphosphate + H2O + 2 Oxidized ferredoxin (R08689, EC 1.17.7.1). Catalysed by (E)-4-hydroxy-3-methylbut-2-enyl-diphosphate synthase: ispG (NQ541_04385). Alternatively: 1-Hydroxy-2-methyl-2-butenyl 4-diphosphate + H2O + Oxidized flavodoxin <=> 2-C-Methyl-D-erythritol 2,4-cyclodiphosphate + Reduced flavodoxin (R10859, EC 1.17.7.3). Catalysed by (E)-4-hydroxy-3-methylbut-2-enyl-diphosphate synthase: ispG.
(7) 1-Hydroxy-2-methyl-2-butenyl 4-diphosphate <=> Isopentenyl diphosphate. 1-Hydroxy-2-methyl-2-butenyl 4-diphosphate + 2 Reduced ferredoxin + 2 H+ <=> Isopentenyl diphosphate + 2 Oxidized ferredoxin + H2O (R05884, EC 1.17.7.4). Catalysed by 4-hydroxy-3-methylbut-2-en-1-yl diphosphate reductase: ispH (NQ541_05755).
(8) Isopentenyl diphosphate <=> Dimethylallyl diphosphate. Reaction R01123. No gene is listed for this step.

## Shikimate pathway, phosphoenolpyruvate + erythrose-4P => chorismate (module M00022, partly present)
(1) Phosphoenolpyruvate + D-Erythrose 4-phosphate <=> 2-Dehydro-3-deoxy-D-arabino-heptonate 7-phosphate. Phosphoenolpyruvate + D-Erythrose 4-phosphate + H2O <=> 2-Dehydro-3-deoxy-D-arabino-heptonate 7-phosphate + Orthophosphate (R01826, EC 2.5.1.54). Catalysed by 3-deoxy-7-phosphoheptulonate synthase: NQ541_07015; 3-deoxy-7-phosphoheptulonate synthase: aroF (NQ541_08495).
(2) 2-Dehydro-3-deoxy-D-arabino-heptonate 7-phosphate <=> 3-Dehydroquinate. 2-Dehydro-3-deoxy-D-arabino-heptonate 7-phosphate <=> 3-Dehydroquinate + Orthophosphate (R03083, EC 4.2.3.4). Catalysed by 3-dehydroquinate synthase: aroB (NQ541_08500).
(3) 3-Dehydroquinate <=> 3-Dehydroshikimate. 3-Dehydroquinate <=> 3-Dehydroshikimate + H2O (R03084, EC 4.2.1.10). Catalysed by 3-dehydroquinate dehydratase I: aroD (NQ541_02935).
(4) 3-Dehydroshikimate <=> Shikimate. Reaction R02413. No gene is listed for this step.
(5) Shikimate <=> Shikimate 3-phosphate. ATP + Shikimate <=> ADP + Shikimate 3-phosphate (R02412, EC 2.7.1.71). Catalysed by shikimate kinase: NQ541_11820.
(6) Shikimate 3-phosphate <=> 5-O-(1-Carboxyvinyl)-3-phosphoshikimate. Phosphoenolpyruvate + Shikimate 3-phosphate <=> Orthophosphate + 5-O-(1-Carboxyvinyl)-3-phosphoshikimate (R03460, EC 2.5.1.19). Catalysed by 3-phosphoshikimate 1-carboxyvinyltransferase: aroA (NQ541_03815).
(7) 5-O-(1-Carboxyvinyl)-3-phosphoshikimate <=> Chorismate. 5-O-(1-Carboxyvinyl)-3-phosphoshikimate <=> Chorismate + Orthophosphate (R01714, EC 4.2.3.5). Catalysed by chorismate synthase: aroC (NQ541_05020).

## Histidine biosynthesis, PRPP => histidine (module M00026, partly present)
(1) 5-Phospho-alpha-D-ribose 1-diphosphate <=> 1-(5-Phospho-D-ribosyl)-ATP. 1-(5-Phospho-D-ribosyl)-ATP + Diphosphate <=> ATP + 5-Phospho-alpha-D-ribose 1-diphosphate (R01071, EC 2.4.2.17). Catalysed by ATP phosphoribosyltransferase: hisG (NQ541_05560); ATP phosphoribosyltransferase regulatory subunit: hisZ (NQ541_05565).
(2) 1-(5-Phospho-D-ribosyl)-ATP <=> Phosphoribosyl-AMP. Reaction R04035. No gene is listed for this step.
(3) Phosphoribosyl-AMP <=> 5-(5-Phospho-D-ribosylaminoformimino)-1-(5-phosphoribosyl)-imidazole-4-carboxamide. Reaction R04037. No gene is listed for this step.
(4) 5-(5-Phospho-D-ribosylaminoformimino)-1-(5-phosphoribosyl)-imidazole-4-carboxamide <=> N-(5'-Phospho-D-1'-ribulosylformimino)-5-amino-1-(5''-phospho-D-ribosyl)-4-imidazolecarboxamide. Reaction R04640. No gene is listed for this step.
(5) N-(5'-Phospho-D-1'-ribulosylformimino)-5-amino-1-(5''-phospho-D-ribosyl)-4-imidazolecarboxamide <=> D-erythro-1-(Imidazol-4-yl)glycerol 3-phosphate. N-(5'-Phospho-D-1'-ribulosylformimino)-5-amino-1-(5''-phospho-D-ribosyl)-4-imidazolecarboxamide + L-Glutamine <=> D-erythro-1-(Imidazol-4-yl)glycerol 3-phosphate + 1-(5'-Phosphoribosyl)-5-amino-4-imidazolecarboxamide + L-Glutamate (R04558, EC 4.3.2.10). Catalysed by imidazole glycerol-phosphate synthase subunit HisF: hisF (NQ541_09400); imidazole glycerol-phosphate synthase subunit HisH: hisH (NQ541_09405).
(6) D-erythro-1-(Imidazol-4-yl)glycerol 3-phosphate <=> 3-(Imidazol-4-yl)-2-oxopropyl phosphate. D-erythro-1-(Imidazol-4-yl)glycerol 3-phosphate <=> 3-(Imidazol-4-yl)-2-oxopropyl phosphate + H2O (R03457, EC 4.2.1.19). Catalysed by imidazoleglycerol-phosphate dehydratase: hisB (NQ541_05550).
(7) 3-(Imidazol-4-yl)-2-oxopropyl phosphate <=> L-Histidinol phosphate. L-Histidinol phosphate + 2-Oxoglutarate <=> 3-(Imidazol-4-yl)-2-oxopropyl phosphate + L-Glutamate (R03243, EC 2.6.1.9). Catalysed by histidinol-phosphate aminotransferase: hisC (NQ541_04370).
(8) L-Histidinol phosphate <=> L-Histidinol. Reaction R03013. No gene is listed for this step.
(9) L-Histidinol <=> L-Histidinal. L-Histidinol + NAD+ <=> L-Histidinal + NADH + H+ (R03012, EC 1.1.1.23). Catalysed by histidinol dehydrogenase: hisD (NQ541_05555).
(10) L-Histidinal <=> L-Histidine. L-Histidinal + H2O + NAD+ <=> L-Histidine + NADH + H+ (R01163, EC 1.1.1.23). Catalysed by histidinol dehydrogenase: hisD.

## Trehalose biosynthesis, D-glucose-1P => trehalose (module M00565, partly present)
(1) D-Glucose 1-phosphate <=> ADP-glucose. ATP + D-Glucose 1-phosphate <=> Diphosphate + ADP-glucose (R00948, EC 2.7.7.27). Catalysed by glucose-1-phosphate adenylyltransferase: glgD (NQ541_10765), NQ541_10770, NQ541_11840, glgD (NQ541_11845).
(2) ADP-glucose <=> Amylose. ADP-glucose + Amylose <=> ADP + Amylose (R02421, EC 2.4.1.21). Catalysed by starch synthase: glgA (NQ541_05175).
(3) Amylose <=> Starch (R02110, EC 2.4.1.18). Catalysed by 1,4-alpha-glucan branching enzyme: glgB (NQ541_00910).
(4) Starch <=> Maltodextrin. Starch + n H2O <=> (n+1) Maltodextrin (R11261, EC 3.2.1.68). Catalysed by isoamylase: NQ541_04105.
(5) Maltodextrin <=> 1-alpha-D-[(1->4)-alpha-D-Glucosyl](n-1)-alpha-D-glucopyranoside. Reaction R01824. No gene is listed for this step.
(6) 1-alpha-D-[(1->4)-alpha-D-Glucosyl](n-1)-alpha-D-glucopyranoside <=> alpha,alpha-Trehalose. Reaction R11256. No gene is listed for this step.

## Ornithine-ammonia cycle (module M00978, partly present)
(1) Ammonia <=> L-Glutamine. ATP + L-Glutamate + Ammonia <=> ADP + Orthophosphate + L-Glutamine (R00253, EC 6.3.1.2). Catalysed by glutamine synthetase: NQ541_01345, NQ541_01670.
(2) L-Glutamine <=> Carbamoyl phosphate. 2 ATP + L-Glutamine + HCO3- + H2O <=> 2 ADP + Orthophosphate + L-Glutamate + Carbamoyl phosphate (R00575, EC 6.3.5.5). Catalysed by carbamoyl-phosphate synthase large subunit: carB (NQ541_08430); carbamoyl-phosphate synthase small subunit: NQ541_08435.
(3) Carbamoyl phosphate <=> L-Citrulline. Reaction R01398. No gene is listed for this step.
(4) L-Citrulline <=> N-(L-Arginino)succinate. ATP + L-Citrulline + L-Aspartate <=> AMP + Diphosphate + N-(L-Arginino)succinate (R01954, EC 6.3.4.5). Catalysed by argininosuccinate synthase: NQ541_03980.
(5) N-(L-Arginino)succinate <=> L-Arginine. N-(L-Arginino)succinate <=> Fumarate + L-Arginine (R01086, EC 4.3.2.1). Catalysed by argininosuccinate lyase: argH (NQ541_03560).
(6) L-Arginine <=> CO2 + Ammonia. Reaction R13308. No gene is listed for this step.

## C10-C20 isoprenoid biosynthesis, bacteria (module M00364, partly present)
(1) Dimethylallyl diphosphate + Isopentenyl diphosphate <=> Geranyl diphosphate. Dimethylallyl diphosphate + Isopentenyl diphosphate <=> Diphosphate + Geranyl diphosphate (R01658, EC 2.5.1.1). Catalysed by geranylgeranyl diphosphate synthase, type II: NQ541_05135.
(2) Geranyl diphosphate + Isopentenyl diphosphate <=> trans,trans-Farnesyl diphosphate. Geranyl diphosphate + Isopentenyl diphosphate <=> Diphosphate + trans,trans-Farnesyl diphosphate (R02003, EC 2.5.1.10). Catalysed by geranylgeranyl diphosphate synthase, type II: NQ541_05135.
(3) trans,trans-Farnesyl diphosphate + Isopentenyl diphosphate <=> Geranylgeranyl diphosphate. trans,trans-Farnesyl diphosphate + Isopentenyl diphosphate <=> Diphosphate + Geranylgeranyl diphosphate (R02061, EC 2.5.1.29). Catalysed by geranylgeranyl diphosphate synthase, type II: NQ541_05135.

## Pantothenate biosynthesis, valine/L-aspartate => pantothenate (module M00119, partly present)
(1) L-Valine <=> 3-Methyl-2-oxobutanoic acid. Reaction R01214 (NQ541_01290), as in step 5 of module M00019.
(2) 3-Methyl-2-oxobutanoic acid <=> 2-Dehydropantoate. Reaction R01226. No gene is listed for this step.
(3) 2-Dehydropantoate <=> (R)-Pantoate. Reaction R02472. No gene is listed for this step.
(4) New starting compound: L-Aspartate <=> beta-Alanine. L-Aspartate <=> beta-Alanine + CO2 (R00489, EC 4.1.1.11). Catalysed by aspartate 1-decarboxylase: NQ541_02445.
(5) (R)-Pantoate + beta-Alanine <=> Pantothenate. ATP + (R)-Pantoate + beta-Alanine <=> AMP + Diphosphate + Pantothenate (R02473, EC 6.3.2.1). Catalysed by pantoate--beta-alanine ligase: panC (NQ541_02440).

## Further reactions
L-Glutamate <=> L-Glutamyl-tRNA(Glu). tRNA(Glu) + L-Glutamate + ATP <=> L-Glutamyl-tRNA(Glu) + Diphosphate + AMP (R05578, EC 6.1.1.17). Catalysed by glutamyl-tRNA synthetase: gltX (NQ541_07335).
2-Phosphoglycolate <=> Glycolate. 2-Phosphoglycolate + H2O <=> Glycolate + Orthophosphate (R01334, EC 3.1.3.18). Catalysed by phosphoglycolate phosphatase: NQ541_07165, NQ541_07185, NQ541_07440.
Glycine <=> L-Serine. 5,10-Methylenetetrahydrofolate + Glycine + H2O <=> Tetrahydrofolate + L-Serine (R00945, EC 2.1.2.1). Catalysed by glycine hydroxymethyltransferase: NQ541_04395.
Anthraniloyl-CoA <=> 2-Methylquinolin-4-ol. Anthraniloyl-CoA + 2 Malonyl-CoA <=> 2-Methylquinolin-4-ol + 3 CO2 + 3 CoA (R12049, EC 2.3.1.-). Catalysed by acyl carrier protein: acpP (NQ541_01855), acpP (NQ541_06730).
Indoleglycerol phosphate <=> Indole. Indoleglycerol phosphate <=> Indole + D-Glyceraldehyde 3-phosphate (R02340, EC 4.2.1.20). Catalysed by tryptophan synthase alpha chain: trpA (NQ541_02550); tryptophan synthase beta chain: trpB (NQ541_02545).
L-Methionine <=> S-Adenosyl-L-methionine. Orthophosphate + Diphosphate + S-Adenosyl-L-methionine <=> ATP + L-Methionine + H2O (R00177, EC 2.5.1.6). Catalysed by S-adenosylmethionine synthetase: metK (NQ541_11100).
Acetyl-CoA + Oxaloacetate <=> Citrate. Citrate + CoA <=> Acetyl-CoA + H2O + Oxaloacetate (R00351, EC 2.3.3.1). Catalysed by citrate synthase: NQ541_01255, NQ541_11740.
Citrate <=> cis-Aconitate. Citrate <=> cis-Aconitate + H2O (R01325, EC 4.2.1.3). Catalysed by aconitate hydratase: NQ541_00870.
cis-Aconitate <=> Isocitrate. Isocitrate <=> cis-Aconitate + H2O (R01900, EC 4.2.1.3). Catalysed by aconitate hydratase: NQ541_00870.
Chorismate <=> Anthranilate. Chorismate + Ammonia <=> Anthranilate + Pyruvate + H2O (R00985, EC 4.1.3.27). Catalysed by anthranilate synthase component I: trpE (NQ541_02520).
Chorismate <=> Anthranilate. Chorismate + L-Glutamine <=> Anthranilate + Pyruvate + L-Glutamate (R00986, EC 4.1.3.27). Catalysed by anthranilate synthase component I: trpE.
Anthranilate <=> N-(5-Phospho-D-ribosyl)anthranilate. N-(5-Phospho-D-ribosyl)anthranilate + Diphosphate <=> Anthranilate + 5-Phospho-alpha-D-ribose 1-diphosphate (R01073, EC 2.4.2.18). Catalysed by anthranilate phosphoribosyltransferase: trpD (NQ541_02530).
1-(2-Carboxyphenylamino)-1-deoxy-D-ribulose 5-phosphate <=> Indoleglycerol phosphate. 1-(2-Carboxyphenylamino)-1-deoxy-D-ribulose 5-phosphate <=> Indoleglycerol phosphate + CO2 + H2O (R03508, EC 4.1.1.48). Catalysed by indole-3-glycerol phosphate synthase: trpC (NQ541_02535).
Indoleglycerol phosphate <=> L-Tryptophan. L-Serine + Indoleglycerol phosphate <=> L-Tryptophan + D-Glyceraldehyde 3-phosphate + H2O (R02722, EC 4.2.1.20). Catalysed by tryptophan synthase alpha chain: trpA; tryptophan synthase beta chain: trpB.
dTDP-glucose <=> dTDP-4-oxo-6-deoxy-D-glucose. dTDP-glucose <=> dTDP-4-oxo-6-deoxy-D-glucose + H2O (R06513, EC 4.2.1.46). Catalysed by dTDP-glucose 4,6-dehydratase: rfbB (NQ541_02720).
Chorismate <=> Prephenate (R01715, EC 5.4.99.5). Catalysed by chorismate mutase / prephenate dehydratase: pheA (NQ541_06995).
Prephenate <=> Phenylpyruvate. Prephenate <=> Phenylpyruvate + H2O + CO2 (R01373, EC 4.2.1.51). Catalysed by chorismate mutase / prephenate dehydratase: pheA.
Phenylpyruvate <=> L-Phenylalanine. L-Phenylalanine + 2-Oxoglutarate <=> Phenylpyruvate + L-Glutamate (R00694, EC 2.6.1.1, 2.6.1.9). Catalysed by histidinol-phosphate aminotransferase: hisC; aspartate aminotransferase: NQ541_04365.
L-Arogenate <=> L-Phenylalanine. L-Arogenate <=> L-Phenylalanine + H2O + CO2 (R00691, EC 4.2.1.51). Catalysed by chorismate mutase / prephenate dehydratase: pheA.
trans,trans-Farnesyl diphosphate <=> di-trans,poly-cis-Undecaprenyl diphosphate. trans,trans-Farnesyl diphosphate + 8 Isopentenyl diphosphate <=> di-trans,poly-cis-Undecaprenyl diphosphate + 8 Diphosphate (R06447, EC 2.5.1.31). Catalysed by undecaprenyl diphosphate synthase: NQ541_08470.
Acyl-carrier protein + Malonyl-CoA <=> Malonyl-[acyl-carrier protein]. Malonyl-CoA + Acyl-carrier protein <=> CoA + Malonyl-[acyl-carrier protein] (R01626, EC 2.3.1.39). Catalysed by [acyl-carrier-protein] S-malonyltransferase: fabD (NQ541_01865).
Acetyl-CoA <=> Malonyl-CoA. ATP + Acetyl-CoA + HCO3- <=> ADP + Orthophosphate + Malonyl-CoA (R00742, EC 6.4.1.2). Catalysed by acetyl-CoA carboxylase, biotin carboxylase subunit: NQ541_01890; acetyl-CoA carboxylase biotin carboxyl carrier protein: accB (NQ541_01880).
Acetaldehyde <=> Acetate. Acetaldehyde + NAD+ + H2O <=> Acetate + NADH + H+ (R00710, EC 1.2.1.3). Catalysed by aldehyde dehydrogenase (NAD+): NQ541_03380.
Malonyl-CoA <=> Dodecanoyl-[acyl-carrier protein]. Malonyl-CoA + Acetyl-CoA <=> Dodecanoyl-[acyl-carrier protein] (R11671). Catalysed by 3-oxoacyl-[acyl-carrier protein] reductase: fabG (NQ541_01870), fabG (NQ541_02205); [acyl-carrier-protein] S-malonyltransferase: fabD.
